One subsystem of AGORA 1.03 Aerococcus viridans ATCC 11563, a genome-scale metabolic model of Aerococcus viridans ATCC 11563: 9 reactions and 11 genes.

1. N-acetylneuraminate synthase
   N-acetyl-D-mannosamine + H2O + Phosphoenolpyruvate → N-acetylneuraminate + phosphate  (cytosol)
   Genes: g.2789.peg.1517

2. N-Acetylglucosamine-6-Phosphate Deacetylase, EC 3.5.1.25
   N-acetyl-D-glucosamine 6-phosphate(2-) + H2O → acetate + D-Glucosamine 6-phosphate  (cytosol)
   Genes: g.2789.peg.1633

3. Glucosamine-6-Phosphate Deaminase, EC 3.5.99.6
   D-Glucosamine 6-phosphate + H2O → D-Fructose 6-phosphate + Ammonium  (cytosol)
   Genes: g.2789.peg.1536

4. Glutamine-Fructose-6-Phosphate Transaminase, EC 2.6.1.16
   D-Fructose 6-phosphate + L-glutamine → D-Glucosamine 6-phosphate + L-glutamate(1-)  (cytosol)
   Genes: 655812.3.peg.629

5. UDP-N-Acetylglucosamine Diphosphorylase, EC 2.7.7.23
   N-Acetyl-D-glucosamine 1-phosphate + H+ + UTP → Diphosphate + UDP-N-acetyl-alpha-D-glucosamine(2-)  (cytosol)
   Genes: 655812.3.peg.1301

6. UDP-N-acetylglucosamine 2-epimerase, EC 5.1.3.14
   UDP-N-acetyl-alpha-D-glucosamine(2-) ⇌ UDP-N-acetyl-D-mannosamine  (cytosol)
   Genes: unknown gene

7. beta-1,4-N-acetylmannosaminyltransferase
   UDP-N-acetyl-D-mannosamine + Undecaprenyl diphospho N-acetyl-glucosamine ⇌ N-Acetyl-beta-D-mannosaminyl-1,4-N-acetyl-D- glucosaminyldiphosphoundecaprenol + H+ + UDP  (cytosol)
   Genes: unknown gene

8. UDP-N-Acetylglucosamine 4-Epimerase, EC 5.1.3.2, 5.1.3.7
   UDP-N-acetyl-alpha-D-glucosamine(2-) ⇌ UDP-N-acetyl-D-galactosamine(2-)  (cytosol)
   Genes: g.2789.peg.578 or g.2789.peg.642 or g.2789.peg.345 or g.2789.peg.1630

9. UDP-N-acetylglucosamine 1-carboxyvinyltransferase (EC 2.5.1.7)
   Phosphoenolpyruvate + UDP-N-acetyl-alpha-D-glucosamine(2-) ⇌ phosphate + UDP-N-acetyl-3-O-(1-carboxyvinyl)-D-glucosamine  (cytosol)
   Genes: g.2789.peg.1675 or g.2789.peg.570

Subsystem: Aminosugar metabolism